One subsystem of Path2Models BMID000000142735, a genome-scale metabolic model of Chlamydia trachomatis L2b/Ams3: 1 reaction and 1 gene.
The model assigns no subsystems; reactions are grouped by the KEGG pathway of their KEGG reaction, so a group may be only a fragment of its pathway. Arrows are two-way because the pipeline did not curate directions.

reaction | equation | compartment | EC | gene rule | PMID
R07902 | H2O + jasmonoyl-CoA ⇌ H(+) + CoA + (+)-7-iso-jasmonate | intracellular | 3.1.2.20, 3.2.1.- | MetaCyc_GJU4_566_MONOMER | -

Subsystem: alpha-Linolenic acid metabolism